One subsystem of Shigella boydii CDC 3083-94_GCF_000020185.1.seed (wupeng1998/PEAR), a genome-scale metabolic model of Shigella boydii: 10 reactions and 7 genes.
The model file names no subsystems; reactions are grouped by the subsystem or pathway that their identifiers have in BiGG, VMH, KEGG or MetaCyc, so a group may be only a fragment of its pathway.

- FAD + H+ + Octanoyl-CoA <-> FADH2 + (2E)-Octenoyl-CoA in the cytosol. Octanoyl-CoA:oxygen 2-oxidoreductase (EC 1.3.3.6, 1.3.99.-, 1.3.99.13), encoded by WP_000973080.1.
- NAD + (S)-3-Hydroxybutyryl-CoA <-> NADH + H+ + Acetoacetyl-CoA in the cytosol. (S)-3-Hydroxybutanoyl-CoA:NAD+ oxidoreductase (EC 1.1.1.211, 1.1.1.35), encoded by WP_000965943.1 or WP_000424993.1 or WP_000965943.1 or WP_000424993.1.
- 2 Acetyl-CoA <-> CoA + Acetoacetyl-CoA in the cytosol. Acetyl-CoA:acetyl-CoA C-acetyltransferase (EC 2.3.1.9), encoded by WP_000656020.1 or WP_000438735.1 or WP_000531950.1.
- FAD + H+ + Decanoyl-CoA <-> FADH2 + (2E)-Decenoyl-CoA in the cytosol. Decanoyl-CoA:(acceptor) 2,3-oxidoreductase (EC 1.3.3.6, 1.3.99.-, 1.3.99.13), encoded by WP_000973080.1.
- FAD + H+ + Myristoyl-CoA <-> FADH2 + (2E)-Tetradecenoyl-CoA in the cytosol. Tetradecanoyl-CoA:(acceptor) 2,3-oxidoreductase (EC 1.3.3.6, 1.3.99.-, 1.3.99.13), encoded by WP_000973080.1.
- (S)-3-Hydroxybutyryl-CoA <-> (R)-3-Hydroxybutanoyl-CoA in the cytosol. (S)-3-Hydroxybutanoyl-CoA 3-epimerase (EC 5.1.2.3), encoded by WP_000965943.1 or WP_000424993.1.
- FAD + H+ + Palmitoyl-CoA <-> FADH2 + (2E)-Hexadecenoyl-CoA in the cytosol. Palmitoyl-CoA:oxygen 2-oxidoreductase (EC 1.3.3.6, 1.3.8.9, 1.3.99.-), encoded by WP_000973080.1.
- FAD + H+ + Hexanoyl-CoA <-> FADH2 + (2E)-Hexenoyl-CoA in the cytosol. Hexanoyl-CoA:(acceptor) 2,3-oxidoreductase (EC 1.3.3.6, 1.3.8.1, 1.3.99.-), encoded by WP_000973080.1.
- (S)-3-Hydroxybutyryl-CoA <-> H2O + Crotonyl-CoA in the cytosol. (S)-3-Hydroxybutanoyl-CoA hydro-lyase (EC 4.2.1.-, 4.2.1.17, 4.2.1.55), encoded by WP_000965943.1 or WP_000424993.1.
- Crotonyl-CoA + FADH2 -> FAD + H+ + Butyryl-CoA in the cytosol. Butanoyl-CoA:oxygen 2-oxidoreductase (EC 1.3.3.6, 1.3.8.1, 1.3.99.-), encoded by WP_000347825.1.

Subsystem: Fatty Acid Degradation